Pathway: RNA degradation - Campylobacter fetus subsp. venerealis 97/608
KEGG pathway cfx03018
Organism: Campylobacter fetus subsp. venerealis 97/608 (Prokaryotes > Bacteria > Campylobacterota > Campylobacter)
Projected from a reference pathway through KEGG orthologs, so not all of it need apply to this organism.
Class: Genetic Information Processing > Folding, sorting and degradation

## Genes
nudH (CFV97608_1169): (di)nucleoside polyphosphate hydrolase [K08311; EC 3.6.1.-]
eno (CFV97608_0203): enolase [K01689; EC 4.2.1.11]
pnp (CFV97608_1408): polynucleotide phosphorylase [K00962; EC 2.7.7.8]
rnr (CFV97608_1181): ribonuclease R [K12573; EC 3.1.13.1]
rho (CFV97608_1560): transcription termination factor [K03628]
CFV97608_0546: hypothetical protein, putative ribonuclease Y [K18682; EC 3.1.-.-]
CFV97608_1974: mRNA degradation ribonuclease J1/J2 (metallo-beta-lactamase superfamily) [K12574; EC 3.1.-.-]
dnaK (CFV97608_1142): chaperone and heat shock protein 70 [K04043]
groEL (CFV97608_0720): 60 kD chaperonin (cpn60) [K04077; EC 5.6.1.7]
ppk (CFV97608_0939): polyphosphate kinase [K00937; EC 2.7.4.1]
ppk2 (CFV97608_1141): polyphosphate kinase 2 [K22468; EC 2.7.4.34]
